Path2Models BMID000000141117: Peptidoglycan biosynthesis
Organism: Xanthomonas campestris pv. campestris (strain B100)
14 reactions and 23 genes.
The model assigns no subsystems; reactions are grouped by the KEGG pathway of their KEGG reaction, so a group may be only a fragment of its pathway. Arrows are two-way because the pipeline did not curate directions.

1. UDP-N-acetylmuramoyl-L-alanyl-D-glutamyl-meso-2,6-diaminoheptanedioate:D-alanyl-D-alanine ligase(ADP-forming), EC 6.3.2.10, 6.3.2.15
   H(+) + UDP-N-acetylmuramoyl-L-alanyl-D-glutamyl-6-carboxy-L-lysyl-D-alanyl-D-alanine + ADP + phosphate ⇌ UDP-N-acetylmuramoyl-L-alanyl-D-gamma-glutamyl-meso-2,6-diaminoheptanedioate(4-) + ATP + D-alanyl-D-alanine  (intracellular)
   Genes: xccb100_3634 or MetaCyc_GHW4_3717_MONOMER

2. D-alanine:D-alanine ligase (ADP-forming), EC 6.3.2.4
   H(+) + D-alanyl-D-alanine + ADP + phosphate ⇌ 2 D-alanine zwitterion + ATP  (intracellular)
   Genes: xccb100_0244 or xccb100_3629 or MetaCyc_GHW4_247_MONOMER or MetaCyc_GHW4_3712_MONOMER

3. UDP-N-acetylmuramoyl-L-alanyl-D-glutamyl-L-lysine:alanyl-D-alanine ligase (ADP-forming), EC 6.3.2.10
   H(+) + ADP + UDP-N-acetyl-alpha-D-muramoyl-L-alanyl-gamma-D-glutamyl-L-lysyl-D-alanyl-D-alanine + phosphate ⇌ ATP + D-alanyl-D-alanine + UDP-N-acetylmuramoyl-L-alanyl-D-gamma-glutamyl-L-lysine(3-)  (intracellular)
   Genes: xccb100_3634

4. UDP-N-acetylmuramoyl-L-alanyl-D-glutamate:(L)-meso-2,6-diaminoheptanedioate gamma-ligase (ADP-forming), EC 6.3.2.13
   H(+) + UDP-N-acetylmuramoyl-L-alanyl-D-gamma-glutamyl-meso-2,6-diaminoheptanedioate(4-) + ADP + phosphate ⇌ ATP + meso-2,6-diaminopimelic acid dizwitterion + UDP-N-acetylmuramoyl-L-alanyl-D-glutamate(4-)  (intracellular)
   Genes: xccb100_3635 or MetaCyc_GHW4_3718_MONOMER

5. UDP-N-acetylmuramoyl-L-alanine:D-glutamate ligase(ADP-forming), EC 6.3.2.9
   H(+) + ADP + phosphate + UDP-N-acetylmuramoyl-L-alanyl-D-glutamate(4-) ⇌ UDP-N-acetylmuramoyl-L-alaninate(3-) + ATP + D-glutamate  (intracellular)
   Genes: xccb100_1423 or MetaCyc_GHW4_1449_MONOMER

6. UDP-N-acetylmuramate:L-alanine ligase (ADP-forming), EC 6.3.2.8
   H(+) + UDP-N-acetylmuramoyl-L-alaninate(3-) + ADP + phosphate ⇌ ATP + L-alanine zwitterion + UDP-N-acetyl-alpha-D-muramate  (intracellular)
   Genes: xccb100_3630 or MetaCyc_GHW4_913_MONOMER or MetaCyc_GHW4_3713_MONOMER

7. UDP-N-acetylmuramate:NADP+ oxidoreductase, EC 1.1.1.158
   H(+) + NADH(2-) + UDP-N-acetyl-3-O-(1-carboxylatovinyl)-alpha-D-glucosamine ⇌ UDP-N-acetyl-alpha-D-muramate + NAD(+)  (intracellular)
   Genes: xccb100_2478

8. UDP-N-acetylmuramate:NADP+ oxidoreductase, EC 1.1.1.158
   H(+) + UDP-N-acetyl-3-O-(1-carboxylatovinyl)-alpha-D-glucosamine + NADPH ⇌ NADP(+) + UDP-N-acetyl-alpha-D-muramate  (intracellular)
   Genes: xccb100_2478 or MetaCyc_GHW4_2532_MONOMER

9. undecaprenyl-diphosphate phosphohydrolase, EC 3.6.1.27
   H2O + Undecaprenyl diphosphate ⇌ H(+) + ditrans,octacis-undecaprenyl phosphate + phosphate  (intracellular)
   Genes: xccb100_0204 or MetaCyc_GHW4_207_MONOMER

10. UDPMurAc(oyl-L-Ala-D-gamma-Glu-L-Lys-D-Ala-D-Ala):undecaprenyl-phosphate phospho-N-acetylmuramoyl-pentapeptide-transferase, EC 2.7.8.13
   undecaprenyldiphosphonato-N-acetylmuramoyl-L-alanyl-D-gamma-glutamyl-L-lysyl-D-alanyl-D-alanine + UMP(2-) ⇌ UDP-N-acetyl-alpha-D-muramoyl-L-alanyl-gamma-D-glutamyl-L-lysyl-D-alanyl-D-alanine + ditrans,octacis-undecaprenyl phosphate  (intracellular)
   Genes: xccb100_3633

11. UDP-N-acetylmuramoyl-L-alanyl-gamma-D-glutamyl-meso-2,6-diaminopimeloyl-D-alanyl-D-alanine:undecaprenyl-phosphate phospho-N-acetylmuramoyl-pentapeptide-transferase, EC 2.7.8.13
   UDP-N-acetylmuramoyl-L-alanyl-D-glutamyl-6-carboxy-L-lysyl-D-alanyl-D-alanine + ditrans,octacis-undecaprenyl phosphate ⇌ N-acetylmuramoyl-L-alanyl-D-glutamyl-meso-2,6-diaminopimelyl-D-alanyl-D-alanine-diphosphoundecaprenol + UMP(2-)  (intracellular)
   Genes: xccb100_3633 or MetaCyc_GHW4_3716_MONOMER

12. UDP-N-acetyl-D-glucosamine:undecaprenyl-diphospho-N-acetylmuramoyl-L-alanyl-gamma-D-glutamyl-meso-2,6-diaminopimeloyl-D-alanyl-D-alanine 4-beta-N-acetylglucosaminlytransferase, EC 2.4.1.227
   H(+) + N-acetylmuramoyl-L-alanyl-D-glutamyl-meso-2,6-diaminopimelyl-D-alanyl-D-alanine-diphosphoundecaprenyl-N-acetylglucosamine + UDP ⇌ N-acetylmuramoyl-L-alanyl-D-glutamyl-meso-2,6-diaminopimelyl-D-alanyl-D-alanine-diphosphoundecaprenol + UDP-N-acetyl-alpha-D-glucosamine(2-)  (intracellular)
   Genes: xccb100_3631 or MetaCyc_GHW4_3714_MONOMER

13. Phosphoenolpyruvate:UDP-N-acetyl-D-glucosamine 1-carboxyvinyl-transferase, EC 2.5.1.7
   UDP-N-acetyl-alpha-D-glucosamine(2-) + phosphoenolpyruvate ⇌ UDP-N-acetyl-3-O-(1-carboxylatovinyl)-alpha-D-glucosamine + phosphate  (intracellular)
   Genes: xccb100_1365 or MetaCyc_GHW4_1391_MONOMER

14. UDP-N-acetyl-D-glucosamine:N-acetyl-alpha-D-muramyl(oyl-L-Ala-gamma-D-Glu-L-Lys-D-Ala-D-Ala)-diphosphoundecaprenol 4-beta-N-acetylglucosaminlytransferase, EC 2.4.1.227
   H(+) + undecaprenyldiphosphonato-N-acetyl-(N-acetylglucosaminyl)muramoyl-L-alanyl-gamma-D-glutamyl-L-lysyl-D-alanyl-D-alanine + UDP ⇌ undecaprenyldiphosphonato-N-acetylmuramoyl-L-alanyl-D-gamma-glutamyl-L-lysyl-D-alanyl-D-alanine + UDP-N-acetyl-alpha-D-glucosamine(2-)  (intracellular)
   Genes: xccb100_3631 or MetaCyc_GHW4_3714_MONOMER

Genes: xccb100_3634, MetaCyc_GHW4_3717_MONOMER, xccb100_3635, MetaCyc_GHW4_3718_MONOMER, xccb100_3630, MetaCyc_GHW4_913_MONOMER, MetaCyc_GHW4_3713_MONOMER, xccb100_1423, MetaCyc_GHW4_1449_MONOMER, xccb100_0244, xccb100_3629, MetaCyc_GHW4_247_MONOMER, MetaCyc_GHW4_3712_MONOMER, xccb100_1365, MetaCyc_GHW4_1391_MONOMER, xccb100_2478, MetaCyc_GHW4_2532_MONOMER, xccb100_0204, MetaCyc_GHW4_207_MONOMER, xccb100_3631, MetaCyc_GHW4_3714_MONOMER, xccb100_3633, MetaCyc_GHW4_3716_MONOMER